Synthesis and degradation of ketone bodies in Rubrobacter radiotolerans
Subsystem of KBase model GCF_000661895.1, a genome-scale metabolic model of Rubrobacter radiotolerans. It holds 3 reactions and 4 genes.
The model file names no subsystems; reactions are grouped by the subsystem or pathway that their identifiers have in BiGG, VMH, KEGG or MetaCyc, so a group may be only a fragment of its pathway.

1. (R)-3-Hydroxybutanoate:NAD+ oxidoreductase, EC 1.1.1.30
   NAD + (R)-3-Hydroxybutanoate <-> NADH + H+ + Acetoacetate  (cytosol)
   Genes: RRADSPS_RS03055

2. succinyl-CoA:acetoacetate CoA-transferase, EC 2.8.3.5
   Succinyl-CoA + Acetoacetate <-> Succinate + Acetoacetyl-CoA  (cytosol)
   Genes: RRADSPS_RS08635 or RRADSPS_RS08640

3. (S)-3-hydroxy-3-methylglutaryl-CoA acetoacetate-lyase (acetyl-CoA-forming), EC 4.1.3.4
   HMG-CoA <-> Acetyl-CoA + Acetoacetate  (cytosol)
   Genes: RRADSPS_RS08170

Genes: RRADSPS_RS08635, RRADSPS_RS08640, RRADSPS_RS03055, RRADSPS_RS08170